A KEGG organism pathway
Organism: Mycobacterium tuberculosis EAI5/NITR206 (Prokaryotes > Bacteria > Actinomycetota > Mycobacterium)
The steps and any description are KEGG's general ones. This genome's genes are matched to them by orthology.

## Reaction sequence 1
1. L-Aspartate => 4-Phospho-L-aspartate. ATP + L-Aspartate <=> ADP + 4-Phospho-L-aspartate (R00480, EC 2.7.2.4). Catalysed by aspartate kinase: J114_19810.
2. 4-Phospho-L-aspartate => L-Aspartate 4-semialdehyde. L-Aspartate 4-semialdehyde + Orthophosphate + NADP+ <=> 4-Phospho-L-aspartate + NADPH + H+ (R02291, EC 1.2.1.11). Catalysed by aspartate-semialdehyde dehydrogenase: J114_19805.
3. L-Aspartate 4-semialdehyde => (2S,4S)-4-Hydroxy-2,3,4,5-tetrahydrodipicolinate. L-Aspartate 4-semialdehyde + Pyruvate <=> (2S,4S)-4-Hydroxy-2,3,4,5-tetrahydrodipicolinate + H2O (R10147, EC 4.3.3.7). Catalysed by 4-hydroxy-tetrahydrodipicolinate synthase: J114_14690.
4. (2S,4S)-4-Hydroxy-2,3,4,5-tetrahydrodipicolinate => 2,3,4,5-Tetrahydrodipicolinate. 2,3,4,5-Tetrahydrodipicolinate + NAD+ + H2O <=> (2S,4S)-4-Hydroxy-2,3,4,5-tetrahydrodipicolinate + NADH + H+ (R04198, EC 1.17.1.8). Catalysed by 4-hydroxy-tetrahydrodipicolinate reductase: J114_14790. Alternatively: 2,3,4,5-Tetrahydrodipicolinate + NADP+ + H2O <=> (2S,4S)-4-Hydroxy-2,3,4,5-tetrahydrodipicolinate + NADPH + H+ (R04199, EC 1.17.1.8). Catalysed by 4-hydroxy-tetrahydrodipicolinate reductase: J114_14790.
5. 2,3,4,5-Tetrahydrodipicolinate => N-Succinyl-2-L-amino-6-oxoheptanedioate. Succinyl-CoA + 2,3,4,5-Tetrahydrodipicolinate + H2O <=> CoA + N-Succinyl-2-L-amino-6-oxoheptanedioate (R04365, EC 2.3.1.117). Catalysed by 2,3,4,5-tetrahydropyridine-2,6-dicarboxylate N-succinyltransferase: J114_06480.
6. N-Succinyl-2-L-amino-6-oxoheptanedioate <=> N-Succinyl-LL-2,6-diaminoheptanedioate. N-Succinyl-LL-2,6-diaminoheptanedioate + 2-Oxoglutarate <=> N-Succinyl-2-L-amino-6-oxoheptanedioate + L-Glutamate (R04475, EC 2.6.1.17). Catalysed by acetylornithine/N-succinyldiaminopimelate aminotransferase: argD (J114_08850); N-succinyldiaminopimelate aminotransferase: J114_04570.
7. N-Succinyl-LL-2,6-diaminoheptanedioate => LL-2,6-Diaminoheptanedioate. N-Succinyl-LL-2,6-diaminoheptanedioate + H2O <=> Succinate + LL-2,6-Diaminoheptanedioate (R02734, EC 3.5.1.18). Catalysed by succinyl-diaminopimelate desuccinylase: J114_06485.
8. LL-2,6-Diaminoheptanedioate <=> meso-2,6-Diaminoheptanedioate (R02735, EC 5.1.1.7). Catalysed by diaminopimelate epimerase: dapF (J114_14545).
9. meso-2,6-Diaminoheptanedioate => L-Lysine. meso-2,6-Diaminoheptanedioate <=> L-Lysine + CO2 (R00451, EC 4.1.1.20). Catalysed by diaminopimelate decarboxylase: J114_06965.

## Further reactions
meso-2,6-Diaminoheptanedioate => UDP-N-acetylmuramoyl-L-alanyl-gamma-D-glutamyl-meso-2,6-diaminopimelate. ATP + UDP-N-acetylmuramoyl-L-alanyl-D-glutamate + meso-2,6-Diaminoheptanedioate <=> ADP + Orthophosphate + UDP-N-acetylmuramoyl-L-alanyl-gamma-D-glutamyl-meso-2,6-diaminopimelate (R02788, EC 6.3.2.13). Catalysed by UDP-N-acetylmuramoyl-L-alanyl-D-glutamate--2,6-diaminopimelate ligase: murE (J114_11570).
UDP-N-acetylmuramoyl-L-alanyl-gamma-D-glutamyl-meso-2,6-diaminopimelate => UDP-N-acetylmuramoyl-L-alanyl-D-glutamyl-6-carboxy-L-lysyl-D-alanyl-D-alanine. ATP + UDP-N-acetylmuramoyl-L-alanyl-gamma-D-glutamyl-meso-2,6-diaminopimelate + D-Alanyl-D-alanine <=> ADP + Orthophosphate + UDP-N-acetylmuramoyl-L-alanyl-D-glutamyl-6-carboxy-L-lysyl-D-alanyl-D-alanine (R04617, EC 6.3.2.10). Catalysed by UDP-N-acetylmuramoyl-tripeptide--D-alanyl-D-alanine ligase: J114_11565.
L-Homoserine <=> L-Aspartate 4-semialdehyde. L-Homoserine + NAD+ <=> L-Aspartate 4-semialdehyde + NADH + H+ (R01773, EC 1.1.1.3). Catalysed by homoserine dehydrogenase: J114_06970.
L-Homoserine <=> L-Aspartate 4-semialdehyde. L-Homoserine + NADP+ <=> L-Aspartate 4-semialdehyde + NADPH + H+ (R01775, EC 1.1.1.3). Catalysed by homoserine dehydrogenase: J114_06970.

## Compounds on the reference map, across all species
Acetyl-CoA; 2-Oxoglutarate; L-Lysine; L-Aspartate; L-Homoserine; 2-Oxoadipate; L-Aspartate 4-semialdehyde; N6-(L-1,3-Dicarboxypropyl)-L-lysine; LL-2,6-Diaminoheptanedioate; meso-2,6-Diaminoheptanedioate; L-2-Aminoadipate; (R)-2-Hydroxybutane-1,2,4-tricarboxylate; 4-Phospho-L-aspartate; L-2-Amino-6-oxoheptanedioate; 2,3,4,5-Tetrahydrodipicolinate; (Z)-But-1-ene-1,2,4-tricarboxylate; L-2-Aminoadipate 6-semialdehyde; N6-Acetyl-LL-2,6-diaminoheptanedioate; N-Succinyl-LL-2,6-diaminoheptanedioate; N-Succinyl-2-L-amino-6-oxoheptanedioate; UDP-N-acetylmuramoyl-L-alanyl-gamma-D-glutamyl-meso-2,6-diaminopimelate; UDP-N-acetylmuramoyl-L-alanyl-D-glutamyl-6-carboxy-L-lysyl-D-alanyl-D-alanine; alpha-Aminoadipoyl-S-acyl enzyme; N-Acetyl-L-2-amino-6-oxopimelate; L-2-Aminoadipate adenylate; Homoisocitrate; L-Pyrrolysine; LysW-gamma-L-alpha-aminoadipate; LysW-gamma-L-alpha-aminoadipyl 6-phosphate; LysW-gamma-L-alpha-aminoadipate 6-semialdehyde; LysW-gamma-L-lysine; (2S,4S)-4-Hydroxy-2,3,4,5-tetrahydrodipicolinate; (2R,3R)-3-Methylornithine; (2R,3R)-3-Methylornithinyl-N6-lysine; (2R,3R)-3-Methylglutamyl-5-semialdehyde-N6-lysine

Name of this pathway: Lysine biosynthesis - Mycobacterium tuberculosis EAI5/NITR206
KEGG pathway mtue00300
Class: Metabolism > Amino acid metabolism

## Modules complete in this genome
Lysine biosynthesis, succinyl-DAP pathway, aspartate => lysine (M00016)

## Related pathways
Glycolysis / Gluconeogenesis; Citrate cycle (TCA cycle); Alanine, aspartate and glutamate metabolism; Glycine, serine and threonine metabolism; Lysine degradation; Peptidoglycan biosynthesis; Pyruvate metabolism
